One carbon pool by folate in Wolbachia endosymbiont of Drosophila simulans wNo
Subsystem of Path2Models BMID000000142654, a genome-scale metabolic model of Wolbachia endosymbiont of Drosophila simulans wNo. It holds 18 reactions and 7 genes.
The model assigns no subsystems; reactions are grouped by the KEGG pathway of their KEGG reaction, so a group may be only a fragment of its pathway. Arrows are two-way because the pipeline did not curate directions.

- H(+) + (6R)-5,10-methylenetetrahydrofolate + dUMP + NADPH <=> dTMP + NADP(+) + (6S)-5,6,7,8-tetrahydrofolate in the intracellular. 5,10-methylenetetrahydrofolate,NADPH:dUMP C-methyltransferase (EC 2.1.1.148), encoded by wNo_04220. KEGG R06613.
- H(+) + dihydrofolate(2-) + NADPH <=> NADP(+) + (6S)-5,6,7,8-tetrahydrofolate in the intracellular. 5,6,7,8-tetrahydrofolate:NADP+ oxidoreductase (EC 1.5.1.3), encoded by wNo_03600. KEGG R00939.
- H(+) + NADPH + folate <=> dihydrofolate(2-) + NADP(+) in the intracellular. dihydrofolate:NADP+ oxidoreductase (EC 1.5.1.3), encoded by wNo_03600. KEGG R02236.
- H(+) + NADH(2-) + dihydrofolate(2-) <=> (6S)-5,6,7,8-tetrahydrofolate + NAD(+) in the intracellular. 5,6,7,8-tetrahydrofolate:NAD+ oxidoreductase (EC 1.5.1.3), encoded by wNo_03600. KEGG R00936.
- H(+) + NADH(2-) + folate <=> dihydrofolate(2-) + NAD(+) in the intracellular. dihydrofolate:NAD+ oxidoreductase (EC 1.5.1.3), encoded by wNo_03600. KEGG R02235.
- 2 H(+) + 2 NADH(2-) + folate <=> (6S)-5,6,7,8-tetrahydrofolate + 2 NAD(+) in the intracellular. 5,6,7,8-tetrahydrofolate:NAD+ oxidoreductase (EC 1.5.1.3), encoded by wNo_03600. KEGG R00937.
- (6R)-5,10-methylenetetrahydrofolate + NAD(+) <=> NADH(2-) + (6R)-5,10-methenyltetrahydrofolate in the intracellular. 5,10-methylenetetrahydrofolate:NAD+ oxidoreductase (EC 1.5.1.15, 1.5.1.5), encoded by wNo_04040. KEGG R01218.
- H2O + N(1)-(5-phospho-D-ribosyl)glycinamide(1-) + (6R)-5,10-methenyltetrahydrofolate <=> 2 H(+) + N(2)-formyl-N(1)-(5-phospho-D-ribosyl)glycinamide(2-) + (6S)-5,6,7,8-tetrahydrofolate in the intracellular. R04326 (EC 2.1.2.2), encoded by wNo_01700. KEGG R04326.
- H(+) + N(2)-formyl-N(1)-(5-phospho-D-ribosyl)glycinamide(2-) + (6S)-5,6,7,8-tetrahydrofolate <=> 10-formyltetrahydrofolate(2-) + N(1)-(5-phospho-D-ribosyl)glycinamide(1-) in the intracellular. 10-Formyltetrahydrofolate:5'-phosphoribosylglycinamide formyltransferase (EC 2.1.2.2), encoded by wNo_01700 or wNo_02490. KEGG R04325.
- 10-formyltetrahydrofolate(2-) + 5-amino-1-(5-phospho-D-ribosyl)imidazole-4-carboxamide(2-) <=> 5-formamido-1-(5-phospho-D-ribosyl)imidazole-4-carboxamide(2-) + (6S)-5,6,7,8-tetrahydrofolate in the intracellular. 10-Formyltetrahydrofolate:5'-phosphoribosyl-5-amino-4-imidazolecarboxamide formyltransferase (EC 2.1.2.3), encoded by wNo_02490 or wNo_01700. KEGG R04560.
- (6R)-5,10-methylenetetrahydrofolate + H2O + glycine <=> L-serine + (6S)-5,6,7,8-tetrahydrofolate in the intracellular. 5,10-Methylenetetrahydrofolate:glycine hydroxymethyltransferase (EC 2.1.2.1), encoded by wNo_04940. KEGG R00945.
- (6S)-5,6,7,8-tetrahydrofolate + N-formylmethionyl-tRNA(fMet) <=> 10-formyltetrahydrofolate(2-) + Met-tRNA(Met) in the intracellular. 10-Formyltetrahydrofolate:L-methionyl-tRNA N-formyltransferase (EC 2.1.2.9), encoded by wNo_02480. KEGG R03940.
- H2O + (6R)-5,10-methenyltetrahydrofolate <=> H(+) + 10-formyltetrahydrofolate(2-) in the intracellular. 5,10-Methenyltetrahydrofolate 5-hydrolase (decyclizing) (EC 3.5.4.9, 6.3.4.3), encoded by wNo_04040. KEGG R01655.
- ATP + formate + (6S)-5,6,7,8-tetrahydrofolate <=> 10-formyltetrahydrofolate(2-) + ADP + phosphate in the intracellular. Formate:tetrahydrofolate ligase (ADP-forming) (EC 3.5.4.9, 6.3.4.3), encoded by wNo_01700 or wNo_02490. KEGG R00943.
- 2 H(+) + 2 NADPH + folate <=> 2 NADP(+) + (6S)-5,6,7,8-tetrahydrofolate in the intracellular. 5,6,7,8-tetrahydrofolate:NADP+ oxidoreductase (EC 1.5.1.3), encoded by wNo_03600. KEGG R00940.
- (6R)-5,10-methylenetetrahydrofolate + NADP(+) <=> (6R)-5,10-methenyltetrahydrofolate + NADPH in the intracellular. 5,10-methylenetetrahydrofolate:NADP+ oxidoreductase (EC 1.5.1.5), encoded by wNo_04040. KEGG R01220.
- D-alanine zwitterion + (6R)-5,10-methylenetetrahydrofolate + H2O <=> 2-methylserine zwitterion + (6S)-5,6,7,8-tetrahydrofolate in the intracellular. 5,10-Methylenetetrahydrofolate:D-alanine 2-hydroxymethyltransferase (EC 2.1.2.7), encoded by wNo_04940. KEGG R01225.
- NH4(+) + dihydrolipoylprotein + (6R)-5,10-methylenetetrahydrofolate <=> (6S)-5,6,7,8-tetrahydrofolate + S(8)-aminomethyldihydrolipoylprotein in the intracellular. S-aminomethyldihydrolipoylprotein:(6S)-tetrahydrofolate aminomethyltransferase (ammonia-forming) (EC 2.1.2.10), encoded by wNo_04940. KEGG R04125.

Genes: wNo_01700, wNo_02490, wNo_04220, wNo_04940, wNo_03600, wNo_04040, wNo_02480